One subsystem of Path2Models BMID000000142243, a genome-scale metabolic model of Desulfitobacterium dichloroeliminans (strain LMG P-21439 / DCA1): 17 reactions and 18 genes.
The model assigns no subsystems; reactions are grouped by the KEGG pathway of their KEGG reaction, so a group may be only a fragment of its pathway. Arrows are two-way because the pipeline did not curate directions.

1. D-fructose-1,6-bisphosphate D-glyceraldehyde-3-phosphate-lyase (glycerone-phosphate-forming), EC 4.1.2.13
   D-fructofuranose 1,6-bisphosphate(4-) <-> D-glyceraldehyde 3-phosphate + glycerone phosphate  (intracellular)
   Genes: Desdi_3051 or Desdi_3462
   KEGG R01068, R01070

2. 2-deoxy-D-ribose-5-phosphate acetaldehyde-lyase (D-glyceraldehyde-3-phosphate-forming), EC 4.1.2.4
   D-glyceraldehyde 3-phosphate + acetaldehyde <-> 2-deoxy-D-ribofuranose 5-phosphate(2-)  (intracellular)
   Genes: Desdi_2988
   KEGG R01066

3. 2-deoxy-D-ribose 1-phosphate 1,5-phosphomutase, EC 5.4.2.7
   2-deoxy-alpha-D-ribose 1-phosphate(2-) <-> 2-deoxy-D-ribofuranose 5-phosphate(2-)  (intracellular)
   Genes: Desdi_2394
   KEGG R02749

4. Sedoheptulose-7-phosphate:D-glyceraldehyde-3-phosphate glycolaldehyde transferase, EC 2.2.1.1
   sedoheptulose 7-phosphate(2-) + D-glyceraldehyde 3-phosphate <-> D-xylulose 5-phosphate(2-) + D-ribose 5-phosphate  (intracellular)
   Genes: Desdi_3191 or Desdi_3192 or Desdi_3402 or Desdi_3403
   KEGG R01641

5. ATP:D-ribose-5-phosphate diphosphotransferase, EC 2.7.6.1
   H(+) + AMP + 5-phosphoribosyl diphosphate <-> ATP + D-ribose 5-phosphate  (intracellular)
   Genes: Desdi_0056
   KEGG R01049

6. D-Ribose 1,5-phosphomutase, EC 5.4.2.2, 5.4.2.7
   alpha-D-ribose 1-phosphate(2-) <-> D-ribose 5-phosphate  (intracellular)
   Genes: Desdi_2394 or Desdi_1936
   KEGG R01057

7. D-ribose-5-phosphate aldose-ketose-isomerase, EC 5.3.1.20, 5.3.1.6
   D-ribulose 5-phosphate(2-) <-> D-ribose 5-phosphate  (intracellular)
   Genes: Desdi_3452
   KEGG R01056

8. D-Ribulose-5-phosphate 3-epimerase, EC 5.1.3.1
   D-xylulose 5-phosphate(2-) <-> D-ribulose 5-phosphate(2-)  (intracellular)
   Genes: Desdi_2728
   KEGG R01529

9. D-Fructose 6-phosphate:D-glyceraldehyde-3-phosphate glycolaldehyde transferase, EC 2.2.1.1
   D-xylulose 5-phosphate(2-) + D-erythrose 4-phosphate(2-) <-> D-glyceraldehyde 3-phosphate + beta-D-fructofuranose 6-phosphate(2-)  (intracellular)
   Genes: Desdi_3191 or Desdi_3192 or Desdi_3402 or Desdi_3403
   KEGG R01067, R01830

10. sedoheptulose-7-phosphate:D-glyceraldehyde-3-phosphate glyceronetransferase, EC 2.2.1.2
   D-erythrose 4-phosphate(2-) + beta-D-fructofuranose 6-phosphate(2-) <-> sedoheptulose 7-phosphate(2-) + D-glyceraldehyde 3-phosphate  (intracellular)
   Genes: Desdi_3461
   KEGG R01827, R08575

11. ATP:D-fructose-6-phosphate 1-phosphotransferase, EC 2.7.1.11
   H(+) + D-fructofuranose 1,6-bisphosphate(4-) + ADP <-> ATP + beta-D-fructofuranose 6-phosphate(2-)  (intracellular)
   Genes: Desdi_1637 or Desdi_2071 or Desdi_3460
   KEGG R00756, R04779

12. D-Fructose-1,6-bisphosphate 1-phosphohydrolase, EC 3.1.3.11
   H2O + D-fructofuranose 1,6-bisphosphate(4-) <-> beta-D-fructofuranose 6-phosphate(2-) + phosphate  (intracellular)
   Genes: Desdi_3460 or Desdi_1637 or Desdi_2071
   KEGG R00762, R04780

13. alpha-D-Glucose 6-phosphate ketol-isomerase, EC 5.3.1.9
   beta-D-fructofuranose 6-phosphate(2-) <-> alpha-D-glucose 6-phosphate(2-)  (intracellular)
   Genes: Desdi_2208
   KEGG R02740

14. alpha-D-Glucose 6-phosphate ketol-isomerase, EC 5.1.3.15, 5.3.1.9
   alpha-D-glucose 6-phosphate(2-) <-> beta-D-glucose 6-phosphate(2-)  (intracellular)
   Genes: Desdi_2208
   KEGG R02739

15. ADP:D-fructose-6-phosphate 1-phosphotransferase, EC 2.7.1.146
   H(+) + AMP + D-fructofuranose 1,6-bisphosphate(4-) <-> ADP + beta-D-fructofuranose 6-phosphate(2-)  (intracellular)
   Genes: Desdi_1637 or Desdi_2071 or Desdi_3460
   KEGG R05805, R09084

16. D-gluconate:NADP+ 2-oxidoreductase, EC 1.1.1.215
   H(+) + 2-dehydro-D-gluconate + NADPH <-> D-gluconate + NADP(+)  (intracellular)
   Genes: Desdi_0803
   KEGG R01739

17. D-Gluconate:(acceptor) 2-oxidoreductase, EC 1.1.99.3
   H(+) + D-gluconate + FAD <-> H(+) + FADH2 + 2-dehydro-D-gluconate  (intracellular)
   Genes: Desdi_0803
   KEGG R01741

Genes: Desdi_3051, Desdi_3462, Desdi_1637, Desdi_2071, Desdi_3460, Desdi_2208, Desdi_2394, Desdi_2988, Desdi_0056, Desdi_1936, Desdi_3191, Desdi_3192, Desdi_3402, Desdi_3403, Desdi_3452, Desdi_2728, Desdi_3461, Desdi_0803

Subsystem: Pentose phosphate pathway